Citrate cycle (TCA cycle) in Erwinia billingiae Eb661
Subsystem of KBase model GCF_000196615.1, a genome-scale metabolic model of Erwinia billingiae Eb661. It holds 11 reactions and 11 genes.
The model file names no subsystems; reactions are grouped by the subsystem or pathway that their identifiers have in BiGG, VMH, KEGG or MetaCyc, so a group may be only a fragment of its pathway.

1. (S)-malate:NAD+ oxidoreductase (rxn00248_c0), EC 1.1.1.299, 1.1.1.37
   NAD + L-Malate <=> NADH + Oxaloacetate + H+  (cytosol)
   Genes: mdh [EBC_RS21975]

2. acetyl-CoA:oxaloacetate C-acetyltransferase (thioester-hydrolysing) (rxn00256_c0), EC 2.3.3.1, 2.3.3.16, 2.3.3.3
   H2O + Acetyl-CoA + Oxaloacetate => CoA + H+ + Citrate  (cytosol)
   Genes: EBC_RS08190

3. citrate hydro-lyase (cis-aconitate-forming) (rxn00974_c0), EC 4.2.1.3, 4.2.1.4
   Citrate <=> H2O + cis-Aconitate  (cytosol)
   Genes: acnB [EBC_RS05395] or acnA [EBC_RS13590]

4. isocitrate hydro-lyase (cis-aconitate-forming) (rxn01388_c0), EC 4.2.1.3
   Isocitrate <=> H2O + cis-Aconitate  (cytosol)
   Genes: acnB [EBC_RS05395] or acnA [EBC_RS13590]

5. Succinate:CoA ligase (ADP-forming) (rxn00285_c0), EC 6.2.1.5
   ATP + CoA + Succinate <=> ADP + Phosphate + Succinyl-CoA  (cytosol)
   Genes: sucC [EBC_RS08225] and sucD [EBC_RS08230]

6. succinyl-CoA:enzyme N6-(dihydrolipoyl)lysine S-succinyltransferase (rxn01872_c0), EC 2.3.1.61
   Succinyl-CoA + Dihydrolipoamide <=> CoA + S-Succinyldihydrolipoamide  (cytosol)
   Genes: odhB [EBC_RS08220]

7. 3-Carboxy-1-hydroxypropyl-ThPP:lipoamde (rxn02376_c0), EC 1.2.4.2
   Lipoamide + 3-Carboxy-1-hydroxypropyl-ThPP <=> TPP + S-Succinyldihydrolipoamide  (cytosol)
   Genes: sucA [EBC_RS08215]

8. 2-Oxoglutarate:Thiamin diphosphate 2-oxidoreductase(decarboxylating (rxn00441_c0), EC 1.2.4.2
   2-Oxoglutarate + TPP + H+ => CO2 + 3-Carboxy-1-hydroxypropyl-ThPP  (cytosol)
   Genes: sucA [EBC_RS08215]

9. (S)-malate hydro-lyase (fumarate-forming) (rxn00799_c0), EC 4.2.1.2
   L-Malate <=> H2O + Fumarate  (cytosol)
   Genes: fumA [EBC_RS10475] or fumC [EBC_RS11690]

10. Isocitrate:NADP+ oxidoreductase (decarboxylating) (rxn01387_c0), EC 1.1.1.42
   NADP + Isocitrate <=> NADPH + H+ + Oxalosuccinate  (cytosol)
   Genes: icd [EBC_RS10275]

11. oxalosuccinate carboxy-lyase (2-oxoglutarate-forming) (rxn00199_c0), EC 1.1.1.42, 4.1.1.-
   H+ + Oxalosuccinate => CO2 + 2-Oxoglutarate  (cytosol)
   Genes: icd [EBC_RS10275]